Reactions with no subsystem in Saccharomyces cerevisiae S288C (part 1 of 132)
Subsystem of modelSCE_HSA (edkerk/pcSecYeastSpecies), a genome-scale metabolic model of Saccharomyces cerevisiae S288C. It holds 21267 reactions and 874 genes.

1. 2-dehydropantoate 2-reductase (r_0019)
   H+ + NADPH + 2-dehydropantoate → NADP(+) + (R)-pantoate  (cytoplasm)
   Genes: PAN5 [YHR063C]

2. pantothenate synthase (r_0843)
   (R)-pantoate + ATP + beta-alanine → H+ + AMP + diphosphate + (R)-pantothenate  (cytoplasm)
   Genes: PAN6 [YIL145C]

3. pantothenate kinase (r_0842)
   ATP + (R)-pantothenate → H+ + ADP + (R)-4'-phosphopantothenic acid  (cytoplasm)
   Genes: CAB1 [YDR531W]

4. phosphopantothenate-cysteine ligase (r_0905)
   CTP + L-cysteine + (R)-4'-phosphopantothenic acid → H+ + CMP + diphosphate + N-[(R)-4-phosphonopantothenoyl]-L-cysteine  (cytoplasm)
   Genes: CAB2 [YIL083C]

5. phosphopantothenoylcysteine decarboxylase (r_0906_1)
   H+ + N-[(R)-4-phosphonopantothenoyl]-L-cysteine → CO2 + pantetheine 4'-phosphate  (cytoplasm)
   Genes: CAB3 [YKL088W] and SIS2 [YKR072C] and VHS3 [YOR054C]

6. pantetheine-phosphate adenylyltransferase (r_0841)
   H+ + ATP + pantetheine 4'-phosphate → diphosphate + 3'-dephospho-CoA  (cytoplasm)
   Genes: CAB4 [YGR277C]

7. dephospho-CoA kinase (r_1736)
   ATP + 3'-dephospho-CoA → H+ + CoA + ADP  (cytoplasm)

8. phosphopantothenoylcysteine decarboxylase (r_0906_2)
   H+ + N-[(R)-4-phosphonopantothenoyl]-L-cysteine → CO2 + pantetheine 4'-phosphate  (cytoplasm)
   Genes: CAB3 [YKL088W] and SIS2 [YKR072C]

9. phosphopantothenoylcysteine decarboxylase (r_0906_3)
   H+ + N-[(R)-4-phosphonopantothenoyl]-L-cysteine → CO2 + pantetheine 4'-phosphate  (cytoplasm)
   Genes: CAB3 [YKL088W] and VHS3 [YOR054C]

10. phosphopantothenoylcysteine decarboxylase (r_0906_4)
   H+ + N-[(R)-4-phosphonopantothenoyl]-L-cysteine → CO2 + pantetheine 4'-phosphate  (cytoplasm)
   Genes: CAB3 [YKL088W]

11. aldehyde dehydrogenase (acetaldehyde, NADP) (r_0173)
   H2O + NADP(+) + acetaldehyde → 2 H+ + NADPH + acetate  (cytoplasm)
   Genes: ALD6 [YPL061W]

12. acetyl-CoA synthetase (r_0112_1)
   CoA + ATP + acetate → acetyl-CoA + AMP + diphosphate  (cytoplasm)
   Genes: ACS1 [YAL054C]

13. 2-isopropylmalate synthase (r_0024_1)
   H2O + 3-methyl-2-oxobutanoate + acetyl-CoA → H+ + 2-isopropylmalate + CoA  (cytoplasm)
   Genes: LEU4 [YNL104C]

14. 2-isopropylmalate hydratase (r_0023_rvs)
   2-isopropylmalate → H2O + 2-isopropylmaleic acid  (cytoplasm)
   Genes: LEU1 [YGL009C]

15. 2-isopropylmalate hydratase (r_0023_fwd)
   H2O + 2-isopropylmaleic acid → 2-isopropylmalate  (cytoplasm)
   Genes: LEU1 [YGL009C]

16. 3-isopropylmalate dehydratase (r_0060_rvs)
   H2O + 2-isopropylmaleic acid → (2R,3S)-3-isopropylmalate  (cytoplasm)
   Genes: LEU1 [YGL009C]

17. 3-isopropylmalate 3-methyltransferase (r_0059)
   (2R,3S)-3-isopropylmalate + S-adenosyl-L-methionine → 3-hydroxy-2-isopropyl-4-methoxy-4-oxobutanoate + S-adenosyl-L-homocysteine  (cytoplasm)
   Genes: TMT1 [YER175C]

18. adenosylhomocysteinase (r_0144)
   H2O + S-adenosyl-L-homocysteine → L-homocysteine + adenosine  (cytoplasm)
   Genes: SAH1 [YER043C]

19. adenosine deaminase (r_0140)
   H+ + H2O + adenosine → ammonium + inosine  (cytoplasm)
   Genes: AAH1 [YNL141W]

20. inosine phosphorylase (r_0951_fwd)
   phosphate + inosine → hypoxanthine + alpha-D-ribose 1-phosphate(2-)  (cytoplasm)
   Genes: PNP1 [YLR209C]

21. phosphopentomutase (r_0907_1_fwd)
   alpha-D-ribose 1-phosphate(2-) → ribose-5-phosphate  (cytoplasm)
   Genes: PGM1 [YKL127W]

22. phosphopentomutase (r_0907_1_rvs)
   ribose-5-phosphate → alpha-D-ribose 1-phosphate(2-)  (cytoplasm)
   Genes: PGM1 [YKL127W]

23. phosphopentomutase (r_0907_2_fwd)
   alpha-D-ribose 1-phosphate(2-) → ribose-5-phosphate  (cytoplasm)
   Genes: PGM2 [YMR105C]

24. phosphopentomutase (r_0907_2_rvs)
   ribose-5-phosphate → alpha-D-ribose 1-phosphate(2-)  (cytoplasm)
   Genes: PGM2 [YMR105C]

25. phosphopentomutase (r_0907_3_fwd)
   alpha-D-ribose 1-phosphate(2-) → ribose-5-phosphate  (cytoplasm)
   Genes: PRM15 [YMR278W]

26. phosphopentomutase (r_0907_3_rvs)
   ribose-5-phosphate → alpha-D-ribose 1-phosphate(2-)  (cytoplasm)
   Genes: PRM15 [YMR278W]

27. guanosine phosphorylase (r_0949_rvs)
   guanine + alpha-D-ribose 1-phosphate(2-) → phosphate + guanosine  (cytoplasm)
   Genes: PNP1 [YLR209C]

28. guanosine phosphorylase (r_0949_fwd)
   phosphate + guanosine → guanine + alpha-D-ribose 1-phosphate(2-)  (cytoplasm)
   Genes: PNP1 [YLR209C]

29. inosine phosphorylase (r_0951_rvs)
   hypoxanthine + alpha-D-ribose 1-phosphate(2-) → phosphate + inosine  (cytoplasm)
   Genes: PNP1 [YLR209C]

30. insosine kinase (r_1850)
   ATP + inosine → H+ + IMP + ADP  (cytoplasm)

31. 5'-nucleotidase (IMP) (r_0077)
   H2O + IMP → phosphate + inosine  (cytoplasm)
   Genes: ISN1 [YOR155C]

32. adenylosuccinate synthase (r_0153)
   IMP + GTP + L-aspartate → 2 H+ + phosphate + adenylo-succinate + GDP  (cytoplasm)
   Genes: ADE12 [YNL220W]

33. adenylosuccinate lyase (r_0152_fwd)
   adenylo-succinate → AMP + fumarate  (cytoplasm)
   Genes: ADE13 [YLR359W]

34. adenylosuccinate lyase (r_0152_rvs)
   AMP + fumarate → adenylo-succinate  (cytoplasm)
   Genes: ADE13 [YLR359W]

35. argininosuccinate lyase (r_0207_rvs)
   fumarate + L-arginine → (N(omega)-L-arginino)succinic acid  (cytoplasm)
   Genes: ARG4 [YHR018C]

36. argininosuccinate lyase (r_0207_fwd)
   (N(omega)-L-arginino)succinic acid → fumarate + L-arginine  (cytoplasm)
   Genes: ARG4 [YHR018C]

37. fumarase, cytoplasmic (r_0452_fwd)
   H2O + fumarate → (S)-malate  (cytoplasm)
   Genes: FUM1 [YPL262W]

38. fumarase, cytoplasmic (r_0452_rvs)
   (S)-malate → H2O + fumarate  (cytoplasm)
   Genes: FUM1 [YPL262W]

39. dihydoorotic acid dehydrogenase (r_0453)
   fumarate + (S)-dihydroorotate → orotate + succinate  (cytoplasm)
   Genes: URA1 [YKL216W]

40. orotate phosphoribosyltransferase (r_0820_1_rvs)
   PRPP + orotate → diphosphate + orotidine 5'-(dihydrogen phosphate)  (cytoplasm)
   Genes: URA5 [YML106W]

41. orotate phosphoribosyltransferase (r_0820_1_fwd)
   diphosphate + orotidine 5'-(dihydrogen phosphate) → PRPP + orotate  (cytoplasm)
   Genes: URA5 [YML106W]

42. orotate phosphoribosyltransferase (r_0820_2_rvs)
   PRPP + orotate → diphosphate + orotidine 5'-(dihydrogen phosphate)  (cytoplasm)
   Genes: URA10 [YMR271C]

43. orotate phosphoribosyltransferase (r_0820_2_fwd)
   diphosphate + orotidine 5'-(dihydrogen phosphate) → PRPP + orotate  (cytoplasm)
   Genes: URA10 [YMR271C]

44. adenine phosphoribosyltransferase (r_0139_1)
   adenine + PRPP → AMP + diphosphate  (cytoplasm)
   Genes: APT2 [YDR441C]

45. adenine phosphoribosyltransferase (r_0139_2)
   adenine + PRPP → AMP + diphosphate  (cytoplasm)
   Genes: APT1 [YML022W]

46. anthranilate phosphoribosyltransferase (r_0202)
   PRPP + anthranilate → diphosphate + N-(5-phospho-beta-D-ribosyl)anthranilate  (cytoplasm)
   Genes: TRP4 [YDR354W]

47. phosphoribosylanthranilate isomerase (r_0913)
   N-(5-phospho-beta-D-ribosyl)anthranilate → 1-(2-carboxyphenylamino)-1-deoxy-D-ribulose 5-phosphate  (cytoplasm)
   Genes: TRP1 [YDR007W]

48. indole-3-glycerol-phosphate synthase (r_0566)
   H+ + 1-(2-carboxyphenylamino)-1-deoxy-D-ribulose 5-phosphate → H2O + CO2 + 1-C-(indol-3-yl)glycerol 3-phosphate  (cytoplasm)
   Genes: TRP3 [YKL211C]

49. tryptophan synthase (indoleglycerol phosphate) (r_1055)
   L-serine + 1-C-(indol-3-yl)glycerol 3-phosphate → H2O + glyceraldehyde 3-phosphate + L-tryptophan  (cytoplasm)
   Genes: TRP5 [YGL026C]

50. fructose-bisphosphate aldolase (r_0450_rvs)
   dihydroxyacetone phosphate + glyceraldehyde 3-phosphate → D-fructose 1,6-bisphosphate  (cytoplasm)
   Genes: FBA1 [YKL060C]

51. fructose-bisphosphatase (r_0449)
   H2O + D-fructose 1,6-bisphosphate → phosphate + D-fructose 6-phosphate  (cytoplasm)
   Genes: FBP1 [YLR377C]

52. 6-phosphofructo-2-kinase (r_0090_1)
   ATP + D-fructose 6-phosphate → H+ + ADP + beta-D-fructose 2,6-bisphosphate  (cytoplasm)
   Genes: PFK26 [YIL107C]

53. fructose-2,6-bisphosphate 2-phosphatase (r_0448_1)
   H2O + beta-D-fructose 2,6-bisphosphate → phosphate + D-fructose 6-phosphate  (cytoplasm)
   Genes: YLR345W

54. 6-phosphofructo-2-kinase (r_0090_2)
   ATP + D-fructose 6-phosphate → H+ + ADP + beta-D-fructose 2,6-bisphosphate  (cytoplasm)
   Genes: PFK27 [YOL136C]

55. fructose-2,6-bisphosphate 2-phosphatase (r_0448_2)
   H2O + beta-D-fructose 2,6-bisphosphate → phosphate + D-fructose 6-phosphate  (cytoplasm)
   Genes: FBP26 [YJL155C]

56. glucose-6-phosphate isomerase (r_0467_rvs)
   D-fructose 6-phosphate → D-glucose 6-phosphate  (cytoplasm)
   Genes: PGI1 [YBR196C]

57. alpha,alpha-trehalose-phosphate synthase (UDP-forming) (r_0195_1)
   UDP-D-glucose + D-glucose 6-phosphate → H+ + UDP + alpha,alpha-trehalose 6-phosphate  (cytoplasm)
   Genes: TPS1 [YBR126C] and TPS2 [YDR074W] and TSL1 [YML100W]

58. trehalose-phosphatase (r_1051_1)
   H2O + alpha,alpha-trehalose 6-phosphate → phosphate + trehalose  (cytoplasm)
   Genes: TPS1 [YBR126C] and TPS2 [YDR074W] and TSL1 [YML100W]

59. alpha,alpha-trehalase (r_0194)
   H2O + trehalose → 2 D-glucose  (cytoplasm)
   Genes: NTH1 [YDR001C]

60. hexokinase (D-glucose:ATP) (r_0534_1)
   ATP + D-glucose → H+ + ADP + D-glucose 6-phosphate  (cytoplasm)
   Genes: NGK1 [YLR446W]

61. alpha,alpha-trehalose-phosphate synthase (UDP-forming) (r_0195_2)
   UDP-D-glucose + D-glucose 6-phosphate → H+ + UDP + alpha,alpha-trehalose 6-phosphate  (cytoplasm)
   Genes: TPS1 [YBR126C] and TPS2 [YDR074W] and TPS3 [YMR261C]

62. trehalose-phosphatase (r_1051_2)
   H2O + alpha,alpha-trehalose 6-phosphate → phosphate + trehalose  (cytoplasm)
   Genes: TPS1 [YBR126C] and TPS2 [YDR074W] and TPS3 [YMR261C]

63. glucose 6-phosphate dehydrogenase (r_0466)
   NADP(+) + D-glucose 6-phosphate → H+ + NADPH + 6-O-phosphono-D-glucono-1,5-lactone  (cytoplasm)
   Genes: ZWF1 [YNL241C]

64. 6-phosphogluconolactonase (r_0091_1)
   H2O + 6-O-phosphono-D-glucono-1,5-lactone → H+ + 6-phospho-D-gluconate  (cytoplasm)
   Genes: SOL4 [YGR248W]

65. phosphogluconate dehydrogenase (r_0889_1)
   NADP(+) + 6-phospho-D-gluconate → NADPH + CO2 + D-ribulose 5-phosphate  (cytoplasm)
   Genes: GND2 [YGR256W]

66. 3,4-dihydroxy-2-butanone-4-phosphate synthase (r_0038)
   D-ribulose 5-phosphate → H+ + formate + 2-hydroxy-3-oxobutyl phosphate  (cytoplasm)
   Genes: RIB3 [YDR487C]

67. riboflavin synthase (r_0967)
   2-hydroxy-3-oxobutyl phosphate + 5-amino-6-(D-ribitylamino)uracil → 2 H2O + phosphate + 6,7-dimethyl-8-(1-D-ribityl)lumazine  (cytoplasm)
   Genes: RIB4 [YOL143C]

68. riboflavin synthase (r_0968)
   2 6,7-dimethyl-8-(1-D-ribityl)lumazine → riboflavin + 5-amino-6-(D-ribitylamino)uracil  (cytoplasm)
   Genes: RIB5 [YBR256C]

69. riboflavin kinase (r_0965)
   ATP + riboflavin → H+ + ADP + FMN  (cytoplasm)
   Genes: FMN1 [YDR236C]

70. FMN adenylyltransferase (r_0440)
   H+ + ATP + FMN → diphosphate + FAD  (cytoplasm)
   Genes: FAD1 [YDL045C]

71. FMN reductase (r_0441)
   H+ + NADH + FMN → NAD + FMNH2  (cytoplasm)
   Genes: LOT6 [YLR011W]

72. fumarate reductase (FMN) (r_1000_fwd)
   fumarate + FMNH2 → FMN + succinate  (cytoplasm)
   Genes: FRD1 [YEL047C]

73. FMN reductase (r_0442)
   H+ + NADPH + FMN → NADP(+) + FMNH2  (cytoplasm)
   Genes: LOT6 [YLR011W]

74. ethylnitronate:oxygen 2-oxidoreductase (nitrite-forming) (r_4273_fwd)
   oxygen + FMNH2 + Ethylnitronate → 2 H+ + H2O + acetaldehyde + FMN + Nitrite  (cytoplasm)
   Genes: YJR149W

75. acetaldehyde condensation (r_0095_1)
   2 acetaldehyde → (R)-acetoin  (cytoplasm)
   Genes: PDC6 [YGR087C]

76. (R,R)-butanediol dehydrogenase (r_0003_rvs)
   (R)-acetoin + H+ + NADH → (R,R)-2,3-butanediol + NAD  (cytoplasm)
   Genes: BDH1 [YAL060W]

77. (R,R)-butanediol dehydrogenase (r_0003_fwd)
   (R,R)-2,3-butanediol + NAD → (R)-acetoin + H+ + NADH  (cytoplasm)
   Genes: BDH1 [YAL060W]

78. (R)-Acetoin:NAD+ oxidoreductase (r_4153_fwd)
   (R)-acetoin + NAD → H+ + NADH + diacetyl  (cytoplasm)
   Genes: BDH2 [YAL061W]

79. (R)-Acetoin:NAD+ oxidoreductase (r_4153_rvs)
   H+ + NADH + diacetyl → (R)-acetoin + NAD  (cytoplasm)
   Genes: BDH2 [YAL061W]

80. acetaldehyde condensation (r_0095_2)
   2 acetaldehyde → (R)-acetoin  (cytoplasm)
   Genes: PDC1 [YLR044C]

81. acetaldehyde condensation (r_0095_3)
   2 acetaldehyde → (R)-acetoin  (cytoplasm)
   Genes: PDC5 [YLR134W]

82. pyruvate decarboxylase (acetoin-forming) (r_0960_1)
   pyruvate + H+ + acetaldehyde → (R)-acetoin + CO2  (cytoplasm)
   Genes: PDC6 [YGR087C]

83. pyruvate decarboxylase (acetoin-forming) (r_0960_2)
   pyruvate + H+ + acetaldehyde → (R)-acetoin + CO2  (cytoplasm)
   Genes: PDC1 [YLR044C]

84. pyruvate decarboxylase (acetoin-forming) (r_0960_3)
   pyruvate + H+ + acetaldehyde → (R)-acetoin + CO2  (cytoplasm)
   Genes: PDC5 [YLR134W]

85. alcohol dehydrogenase, (acetaldehyde to ethanol) (r_2115_1)
   H+ + NADH + acetaldehyde → NAD + ethanol  (cytoplasm)
   Genes: ADH5 [YBR145W]

86. alcohol acetyltransferase (ethanol) (r_0159_1)
   acetyl-CoA + ethanol → CoA + ethyl acetate  (cytoplasm)
   Genes: ATF2 [YGR177C]

87. ethyl acetate-hydrolyzing esterase (r_0369)
   H2O + ethyl acetate → H+ + acetate + ethanol  (cytoplasm)
   Genes: IAH1 [YOR126C]

88. acetyl-CoA synthetase (r_0112_2)
   CoA + ATP + acetate → acetyl-CoA + AMP + diphosphate  (cytoplasm)
   Genes: ACS2 [YLR153C]

89. 2-isopropylmalate synthase (r_0024_2)
   H2O + 3-methyl-2-oxobutanoate + acetyl-CoA → H+ + 2-isopropylmalate + CoA  (cytoplasm)
   Genes: LEU9 [YOR108W]

90. acetyl-CoA C-acetyltransferase (r_0103_fwd)
   2 acetyl-CoA → CoA + acetoacetyl-CoA  (cytoplasm)
   Genes: ERG10 [YPL028W]

91. acetyl-CoA C-acetyltransferase (r_0103_rvs)
   CoA + acetoacetyl-CoA → 2 acetyl-CoA  (cytoplasm)
   Genes: ERG10 [YPL028W]

92. acetyl-CoA carboxylase, reaction (r_0109)
   acetyl-CoA + ATP + bicarbonate → H+ + phosphate + ADP + malonyl-CoA  (cytoplasm)
   Genes: BPL1 [YDL141W] and ACC1 [YNR016C]

93. fatty-acyl-CoA synthase (n-C16:0CoA) (r_2140)
   21 H+ + 14 NADPH + acetyl-CoA + 7 malonyl-CoA → 7 H2O + 14 NADP(+) + 7 CoA + 7 CO2 + palmitoyl-CoA  (cytoplasm)
   Genes: FAS1 [YKL182W] and FAS2 [YPL231W]

94. aldehyde dehydrogenase (indole-3-acetaldehyde, NADP) (r_0177)
   H2O + NADP(+) + indol-3-ylacetaldehyde → 2 H+ + NADPH + indole-3-acetate  (cytoplasm)
   Genes: ALD6 [YPL061W]

95. Indole-3-acetamide amidohydrolase (r_4228_rvs)
   ammonium + indole-3-acetate → H2O + (Indol-3-yl)acetamide  (cytoplasm)
   Genes: AMD2 [YDR242W]

96. Indole-3-acetamide amidohydrolase (r_4228_fwd)
   H2O + (Indol-3-yl)acetamide → ammonium + indole-3-acetate  (cytoplasm)
   Genes: AMD2 [YDR242W]

97. C-3 sterol dehydrogenase (r_0234)
   NADP(+) + zymosterol intermediate 1c → H+ + NADPH + CO2 + zymosterol intermediate 2  (cytoplasm)
   Genes: ERG26 [YGL001C]

98. C-3 sterol keto reductase (zymosterol) (r_0237)
   H+ + NADPH + zymosterol intermediate 2 → NADP(+) + zymosterol  (cytoplasm)
   Genes: ERG27 [YLR100W]

99. D-arabinose 1-dehydrogenase (NADP) (r_0321)
   NADP(+) + D-arabinose → H+ + NADPH + D-arabinono-1,4-lactone  (cytoplasm)
   Genes: ARA1 [YBR149W]

100. D-arabinono-1,4-lactone oxidase (r_0319_fwd)
   oxygen + D-arabinono-1,4-lactone → hydrogen peroxide + dehydro-D-arabinono-1,4-lactone  (cytoplasm)
   Genes: ALO1 [YML086C]

101. D-arabinono-1,4-lactone oxidase (r_0319_rvs)
   hydrogen peroxide + dehydro-D-arabinono-1,4-lactone → oxygen + D-arabinono-1,4-lactone  (cytoplasm)
   Genes: ALO1 [YML086C]

102. glycerol dehydrogenase (NADP-dependent) (r_0487)
   NADP(+) + glycerol → H+ + NADPH + glycerone  (cytoplasm)
   Genes: GCY1 [YOR120W] Closed in the default model.

103. dihydroxyacetone kinase (r_0354_1)
   ATP + glycerone → H+ + ADP + dihydroxyacetone phosphate  (cytoplasm)
   Genes: DAK2 [YFL053W]

104. D-fructose 1-phosphate D-glyceraldehyde-3-phosphate-lyase (r_0322_rvs)
   D-glyceraldehyde + dihydroxyacetone phosphate → D-fructose 1-phosphate  (cytoplasm)
   Genes: FBA1 [YKL060C]

105. D-fructose 1-phosphate D-glyceraldehyde-3-phosphate-lyase (r_0322_fwd)
   D-fructose 1-phosphate → D-glyceraldehyde + dihydroxyacetone phosphate  (cytoplasm)
   Genes: FBA1 [YKL060C]

106. alcohol dehydrogenase (glycerol, NADP) (r_0164_1)
   H+ + NADPH + D-glyceraldehyde → NADP(+) + glycerol  (cytoplasm)
   Genes: YPR1 [YDR368W]

107. glycerol kinase (r_0488)
   ATP + glycerol → H+ + ADP + glycerol 3-phosphate  (cytoplasm)
   Genes: GUT1 [YHL032C]

108. glycerol-3-phosphatase (r_0489_1)
   H2O + glycerol 3-phosphate → phosphate + glycerol  (cytoplasm)
   Genes: GPP2 [YER062C]

109. glycerol-3-phosphatase (r_0489_2)
   H2O + glycerol 3-phosphate → phosphate + glycerol  (cytoplasm)
   Genes: GPP1 [YIL053W]

110. isocitrate dehydrogenase (NADP) (r_0659_fwd)
   NADP(+) + isocitrate → NADPH + 2-oxoglutarate + CO2  (cytoplasm)
   Genes: IDP2 [YLR174W] Closed in the default model.

111. 2-aminoadipate transaminase (r_0018_1_rvs)
   2-oxoglutarate + L-2-aminoadipate → 2-oxoadipic acid + L-glutamate  (cytoplasm)
   Genes: YER152C

112. 2-aminoadipate transaminase (r_0018_1_fwd)
   2-oxoadipic acid + L-glutamate → 2-oxoglutarate + L-2-aminoadipate  (cytoplasm)
   Genes: YER152C

113. 2-aminoadipate transaminase (r_0018_2_rvs)
   2-oxoglutarate + L-2-aminoadipate → 2-oxoadipic acid + L-glutamate  (cytoplasm)
   Genes: ARO8 [YGL202W]

114. 2-aminoadipate transaminase (r_0018_2_fwd)
   2-oxoadipic acid + L-glutamate → 2-oxoglutarate + L-2-aminoadipate  (cytoplasm)
   Genes: ARO8 [YGL202W]

115. 2-aminoadipate transaminase (r_0018_3_rvs)
   2-oxoglutarate + L-2-aminoadipate → 2-oxoadipic acid + L-glutamate  (cytoplasm)
   Genes: BNA3 [YJL060W]

116. 2-aminoadipate transaminase (r_0018_3_fwd)
   2-oxoadipic acid + L-glutamate → 2-oxoglutarate + L-2-aminoadipate  (cytoplasm)
   Genes: BNA3 [YJL060W]

117. 4-aminobutyrate transaminase (r_0068)
   2-oxoglutarate + gamma-aminobutyrate → L-glutamate + succinic semialdehyde  (cytoplasm)
   Genes: UGA1 [YGR019W]

118. 2-keto-4-methylthiobutyrate transamination (r_0026_1)
   4-methylthio-2-oxobutanoate + L-glutamate → 2-oxoglutarate + L-methionine  (cytoplasm)
   Genes: BAT1 [YHR208W]

119. aspartate transaminase (r_0216_fwd)
   2-oxoglutarate + L-aspartate → L-glutamate + oxaloacetate  (cytoplasm)
   Genes: AAT2 [YLR027C]

120. 2-keto-4-methylthiobutyrate transamination (r_0026_2)
   4-methylthio-2-oxobutanoate + L-glutamate → 2-oxoglutarate + L-methionine  (cytoplasm)
   Genes: BAT2 [YJR148W]

121. glutamate dehydrogenase (NADP) (r_0471_1)
   H+ + ammonium + NADPH + 2-oxoglutarate → H2O + NADP(+) + L-glutamate  (cytoplasm)
   Genes: GDH3 [YAL062W]

122. 2-keto-4-methylthiobutyrate transamination (r_0026_3)
   4-methylthio-2-oxobutanoate + L-glutamate → 2-oxoglutarate + L-methionine  (cytoplasm)
   Genes: ARO8 [YGL202W]

123. glutamate dehydrogenase (NADP) (r_0471_2)
   H+ + ammonium + NADPH + 2-oxoglutarate → H2O + NADP(+) + L-glutamate  (cytoplasm)
   Genes: GDH1 [YOR375C]

124. 2-keto-4-methylthiobutyrate transamination (r_0026_4)
   4-methylthio-2-oxobutanoate + L-glutamate → 2-oxoglutarate + L-methionine  (cytoplasm)
   Genes: ARO9 [YHR137W]

125. glutamate synthase (NADH2) (r_0472)
   H+ + NADH + 2-oxoglutarate + L-glutamine → NAD + 2 L-glutamate  (cytoplasm)
   Genes: GLT1 [YDL171C]

126. aspartate transaminase (r_0216_rvs)
   L-glutamate + oxaloacetate → 2-oxoglutarate + L-aspartate  (cytoplasm)
   Genes: AAT2 [YLR027C]

127. isocitrate dehydrogenase (NADP) (r_0659_rvs)
   NADPH + 2-oxoglutarate + CO2 → NADP(+) + isocitrate  (cytoplasm)
   Genes: IDP2 [YLR174W] Closed in the default model.

128. isocitrate lyase (r_0662)
   isocitrate → glyoxylate + succinate  (cytoplasm)
   Genes: ICL1 [YER065C]

129. alanine glyoxylate aminotransferase (r_0156)
   L-alanine + glyoxylate → pyruvate + L-glycine  (cytoplasm)
   Genes: AGX1 [YFL030W]

130. glutathione synthetase (r_0485)
   ATP + L-glycine + L-gamma-glutamyl-L-cysteine → H+ + phosphate + ADP + glutathione  (cytoplasm)
   Genes: GSH2 [YOL049W]

131. formaldehyde dehydrogenase (r_0443)
   NAD + formaldehyde + glutathione → H+ + NADH + S-formylglutathione  (cytoplasm)
   Genes: SFA1 [YDL168W]

132. S-formylglutathione hydralase (r_0987_fwd)
   H2O + S-formylglutathione → H+ + formate + glutathione  (cytoplasm)
   Genes: YJL068C

133. formate dehydrogenase (r_0445)
   NAD + formate → NADH + CO2  (cytoplasm)
   Genes: FDH1 [YOR388C]

134. formate-tetrahydrofolate ligase (r_0446_fwd)
   formate + ATP + THF → phosphate + ADP + 10-formyl-THF  (cytoplasm)
   Genes: ADE3 [YGR204W]

135. formate-tetrahydrofolate ligase (r_0446_rvs)
   phosphate + ADP + 10-formyl-THF → formate + ATP + THF  (cytoplasm)
   Genes: ADE3 [YGR204W] Closed in the default model.

136. S-formylglutathione hydralase (r_0987_rvs)
   H+ + formate + glutathione → H2O + S-formylglutathione  (cytoplasm)
   Genes: YJL068C

137. glycine hydroxymethyltransferase (r_0502_fwd)
   L-serine + THF → H2O + 5,10-methylenetetrahydrofolate + L-glycine  (cytoplasm)
   Genes: SHM2 [YLR058C]

138. 5,10-methylenetetrahydrofolate reductase (NADPH) (r_0080_1)
   2 H+ + NADPH + 5,10-methylenetetrahydrofolate → NADP(+) + 5-methyltetrahydrofolate  (cytoplasm)
   Genes: MET13 [YGL125W]

139. methionine synthase (r_0727)
   5-methyltetrahydrofolate + L-homocysteine → H+ + L-methionine + THF  (cytoplasm)
   Genes: MET6 [YER091C]

140. methionine adenosyltransferase (r_0726_1)
   H2O + L-methionine + ATP → phosphate + S-adenosyl-L-methionine + diphosphate  (cytoplasm)
   Genes: SAM2 [YDR502C]

141. adenosylmethionine decarboxylase (r_0145)
   H+ + S-adenosyl-L-methionine → CO2 + S-adenosylmethioninamine  (cytoplasm)
   Genes: SPE2 [YOL052C]

142. spermidine synthase (r_1001)
   S-adenosylmethioninamine + putrescine → H+ + 5'-S-methyl-5'-thioadenosine + spermidine  (cytoplasm)
   Genes: SPE3 [YPR069C]

143. 5'-methylthioadenosine phosphorylase (r_0075)
   phosphate + 5'-S-methyl-5'-thioadenosine → adenine + S-methyl-5-thio-alpha-D-ribose 1-phosphate  (cytoplasm)
   Genes: MEU1 [YLR017W]

144. adenine deaminase (r_0138)
   H+ + H2O + adenine → ammonium + hypoxanthine  (cytoplasm)
   Genes: AAH1 [YNL141W]

145. hypoxanthine phosphoribosyltransferase (Hypoxanthine) (r_0562)
   hypoxanthine + PRPP → IMP + diphosphate  (cytoplasm)
   Genes: HPT1 [YDR399W]

146. IMP dehydrogenase (r_0565_1)
   NAD + H2O + IMP → H+ + NADH + xanthosine-5-phosphate  (cytoplasm)
   Genes: IMD2 [YHR216W]

147. GMP synthase (r_0514)
   H2O + L-glutamine + ATP + xanthosine-5-phosphate → 2 H+ + L-glutamate + AMP + GMP + diphosphate  (cytoplasm)
   Genes: GUA1 [YMR217W]

148. guanylate kinase (r_0528)
   GMP + ATP → ADP + GDP  (cytoplasm)
   Genes: GUK1 [YDR454C]

149. guanylate kinase (GMP:dATP) (r_0529_fwd)
   GMP + dATP → GDP + dADP  (cytoplasm)
   Genes: GUK1 [YDR454C]

150. guanylate kinase (GMP:dATP) (r_0529_rvs)
   GDP + dADP → GMP + dATP  (cytoplasm)
   Genes: GUK1 [YDR454C]

151. dATP deamination (r_1723)
   H+ + H2O + dATP → ammonium + dITP  (cytoplasm)

152. nucleoside diphosphate kinase (r_0802_rvs)
   ADP + dITP → ATP + dIDP  (cytoplasm)
   Genes: YNK1 [YKL067W]

153. nucleoside diphosphate kinase (r_0802_fwd)
   ATP + dIDP → ADP + dITP  (cytoplasm)
   Genes: YNK1 [YKL067W]

154. Inosine triphosphate pyrophosphatase (ITPase) (Inosine triphosphatase) (EC 3.6.1.9) (Hydroxylaminopurine sensitivity protein 1) (Non-canonical purine NTP pyrophosphatase) (Non-standard purine NTP pyrophosphatase) (Nucleoside-triphosphate diphosphatase) (Nucleoside-triphosphate pyrophosphatase) (NTPase) (r_4266)
   H2O + dATP → H+ + dAMP + diphosphate  (cytoplasm)
   Genes: HAM1 [YJR069C]

155. 5'-nucleotidase (dAMP) (r_1614)
   H2O + dAMP → phosphate + 2'-deoxyadenosine  (cytoplasm)

156. deoxyadenosine deaminase (r_0328)
   H+ + H2O + 2'-deoxyadenosine → ammonium + 2'-deoxyinosine  (cytoplasm)
   Genes: AAH1 [YNL141W]

157. deoxyadenylate kinase (r_1729_fwd)
   dAMP + ATP → ADP + dADP  (cytoplasm)
   Genes: FAP7 [YDL166C]

158. nucleoside diphosphate kinase (r_0796)
   ATP + dADP → ADP + dATP  (cytoplasm)
   Genes: YNK1 [YKL067W]

159. Endopolyphosphatase (EC 3.6.1.10) (Deoxyadenosine triphosphate phosphohydrolase) (dATP phosphohydrolase) (EC 3.6.1.-) (Exopolyphosphatase) (EC 3.6.1.11) (Phosphate metabolism protein 5) (r_4335)
   H2O + dATP → H+ + phosphate + dADP  (cytoplasm)
   Genes: PPN1 [YDR452W]

160. dADP deamination (r_1725)
   H+ + H2O + dADP → ammonium + dIDP  (cytoplasm)

161. deoxyadenylate kinase (r_1729_rvs)
   ADP + dADP → dAMP + ATP  (cytoplasm)
   Genes: FAP7 [YDL166C]

162. DNA pseudoreaction (r_4050)
   0.0036 dAMP + 0.0024 dCMP + 0.0024 dGMP + 0.0036 dTMP → DNA  (cytoplasm)

163. biomass pseudoreaction (r_4041)
   30 H2O + 30 ATP + lipid + 0.31 protein + carbohydrate + RNA + DNA + cofactor + ion → 30 H+ + 30 phosphate + 30 ADP + biomass  (cytoplasm)

164. 5'-nucleotidase (GMP) (r_1619)
   H2O + GMP → phosphate + guanosine  (cytoplasm)
   Genes: PHM8 [YER037W]

165. guanosine kinase (r_1821)
   ATP + guanosine → H+ + GMP + ADP  (cytoplasm)

166. RNA pseudoreaction (r_4049)
   0.0445348 AMP + 0.0445348 GMP + 0.0432762 CMP + 0.0579921 UMP → RNA  (cytoplasm)

167. dihydrofolate synthase (r_0346)
   L-glutamate + ATP + 7,8-dihydropteroate → H+ + phosphate + ADP + dihydrofolic acid  (cytoplasm)
   Genes: FOL3 [YMR113W]

168. dihydrofolate reductase (r_0344)
   H+ + NADPH + dihydrofolic acid → NADP(+) + THF  (cytoplasm)
   Genes: DFR1 [YOR236W]

169. L-allo-threonine dehydrogenase (r_0676_fwd)
   NADP(+) + L-allothreonine → H+ + NADPH + L-2-amino-3-oxobutanoate  (cytoplasm)
   Genes: ORA1 [YMR226C]

170. glycine C-acetyltransferase (r_0500)
   CoA + L-2-amino-3-oxobutanoate → acetyl-CoA + L-glycine  (cytoplasm)

171. alcohol acetyltransferase (2-methylbutanol) (r_0158_1)
   acetyl-CoA + 2-methylbutanol → CoA + 2-methylbutyl acetate  (cytoplasm)
   Genes: ATF2 [YGR177C]

172. alcohol acetyltransferase (2-methylbutanol) (r_0158_2)
   acetyl-CoA + 2-methylbutanol → CoA + 2-methylbutyl acetate  (cytoplasm)
   Genes: ATF1 [YOR377W]

173. alcohol acetyltransferase (ethanol) (r_0159_2)
   acetyl-CoA + ethanol → CoA + ethyl acetate  (cytoplasm)
   Genes: ATF1 [YOR377W]

174. alcohol acetyltransferase (isoamyl alcohol) (r_0160_1)
   acetyl-CoA + isoamylol → CoA + isoamyl acetate  (cytoplasm)
   Genes: ATF2 [YGR177C]

175. isoamyl acetate-hydrolyzing esterase (r_0656)
   H2O + isoamyl acetate → H+ + acetate + isoamylol  (cytoplasm)
   Genes: IAH1 [YOR126C]

176. N-Acyl-Aliphatic-L-Amino Acid Amidohydrolase (r_4397)
   H2O + N(alpha)-acetyl-L-methionine ⇌ L-methionine + acetate  (cytoplasm)

177. Carboxylic ester hydrolases (r_4569)
   H+ + acetate + Hydroquinone → H2O + 4-hydroxyphenyl acetate  (cytoplasm)

178. methionine adenosyltransferase (r_0726_2)
   H2O + L-methionine + ATP → phosphate + S-adenosyl-L-methionine + diphosphate  (cytoplasm)
   Genes: SAM1 [YLR180W]

179. adenosylmethionine-8-amino-7-oxononanoate transaminase (r_0146_fwd)
   S-adenosyl-L-methionine + 8-amino-7-oxononanoate → 7,8-diaminononanoate + S-adenosyl-4-methylthio-2-oxobutanoate  (cytoplasm)
   Genes: BIO3 [YNR058W]

180. adenosylmethionine-8-amino-7-oxononanoate transaminase (r_0146_rvs)
   7,8-diaminononanoate + S-adenosyl-4-methylthio-2-oxobutanoate → S-adenosyl-L-methionine + 8-amino-7-oxononanoate  (cytoplasm)
   Genes: BIO3 [YNR058W]

181. diphthine synthase (r_0359)
   S-adenosyl-L-methionine + 2-(3-amino-3-carboxypropyl)-L-histidine → H+ + S-adenosyl-L-homocysteine + 2-[3-carboxy-3-(methylammonio)propyl]-L-histidine  (cytoplasm)
   Genes: DPH5 [YLR172C]

182. Cytochrome c lysine N-methyltransferase 1 (EC 2.1.1.59) (r_4192_rvs)
   H+ + S-adenosyl-L-homocysteine + [cytochrome c]-N6-methyl-L-lysine → S-adenosyl-L-methionine + [cytochrome c]-L-lysine  (cytoplasm)
   Genes: CTM1 [YHR109W]

183. hnRNP arginine N-methyltransferase (r_0541)
   S-adenosyl-L-methionine + L-histidine → H+ + S-adenosyl-L-homocysteine + N(pros)-methyl-L-histidine  (cytoplasm)
   Genes: HMT1 [YBR034C]

184. S-Adenosyl-L-methionine:protein-C-terminal-S-farnesyl-L-cysteine O-methyltransferase (r_4233_rvs)
   S-adenosyl-L-homocysteine + Protein C-terminal S-farnesyl-L-cysteine methyl ester → S-adenosyl-L-methionine + Protein C-terminal S-farnesyl-L-cysteine  (cytoplasm)
   Genes: STE14 [YDR410C]

185. homocysteine S-methyltransferase (r_0544_1)
   S-adenosyl-L-methionine + L-homocysteine → H+ + L-methionine + S-adenosyl-L-homocysteine  (cytoplasm)
   Genes: MHT1 [YLL062C]

186. methionyl-tRNA synthetase (r_0729)
   L-methionine + ATP + tRNA(Met) → AMP + diphosphate + Met-tRNA(Met)  (cytoplasm)
   Genes: MES1 [YGR264C]

187. protein pseudoreaction (r_4047)
   0.527012 Ala-tRNA(Ala) + 0.184592 Arg-tRNA(Arg) + 0.11682 Asn-tRNA(Asn) + 0.341731 Asp-tRNA(Asp) + 0.00758126 Cys-tRNA(Cys) + 0.12107 Gln-tRNA(Gln) + 0.34667 Glu-tRNA(Glu) + 0.333575 Gly-tRNA(Gly) + 0.0761572 His-tRNA(His) + 0.22135 Ile-tRNA(Ile) + 0.340467 Leu-tRNA(Leu) + 0.328751 Lys-tRNA(Lys) + 0.0582379 Met-tRNA(Met) + 0.153808 Phe-tRNA(Phe) + 0.189187 Pro-tRNA(Pro) + 0.212964 Ser-tRNA(Ser) + 0.219857 Thr-tRNA(Thr) + 0.0326224 Trp-tRNA(Trp) + 0.117165 Tyr-tRNA(Tyr) + 0.30394 Val-tRNA(Val) → 0.527012 tRNA(Ala) + 0.184592 tRNA(Arg) + 0.11682 tRNA(Asn) + 0.341731 tRNA(Asp) + 0.00758126 tRNA(Cys) + 0.12107 tRNA(Gln) + 0.34667 tRNA(Glu) + 0.333575 tRNA(Gly) + 0.0761572 tRNA(His) + 0.22135 tRNA(Ile) + 0.340467 tRNA(Leu) + 0.328751 tRNA(Lys) + 0.0582379 tRNA(Met) + 0.153808 tRNA(Phe) + 0.189187 tRNA(Pro) + 0.212964 tRNA(Ser) + 0.219857 tRNA(Thr) + 0.0326224 tRNA(Trp) + 0.117165 tRNA(Tyr) + 0.30394 tRNA(Val) + protein  (cytoplasm)

188. alanyl-tRNA synthetase (r_0157)
   L-alanine + ATP + tRNA(Ala) → AMP + diphosphate + Ala-tRNA(Ala)  (cytoplasm)
   Genes: ALA1 [YOR335C]

189. r_Q0045_peptide_translation
   2142 H2O + 1071 ATP + 1071 GTP + 44 Ala-tRNA(Ala) + 9 Arg-tRNA(Arg) + 27 Asn-tRNA(Asn) + 13 Asp-tRNA(Asp) + Cys-tRNA(Cys) + 9 Gln-tRNA(Gln) + 9 Glu-tRNA(Glu) + 43 Gly-tRNA(Gly) + 16 His-tRNA(His) + 49 Ile-tRNA(Ile) + 68 Leu-tRNA(Leu) + 10 Lys-tRNA(Lys) + 22 Met-tRNA(Met) + 44 Phe-tRNA(Phe) + 25 Pro-tRNA(Pro) + 43 Ser-tRNA(Ser) + 31 Thr-tRNA(Thr) + 10 Trp-tRNA(Trp) + 24 Tyr-tRNA(Tyr) + 38 Val-tRNA(Val) → 2142 H+ + 2142 phosphate + 1071 ADP + 1071 GDP + 44 tRNA(Ala) + 9 tRNA(Arg) + 27 tRNA(Asn) + 13 tRNA(Asp) + tRNA(Cys) + 9 tRNA(Gln) + 9 tRNA(Glu) + 43 tRNA(Gly) + 16 tRNA(His) + 49 tRNA(Ile) + 68 tRNA(Leu) + 10 tRNA(Lys) + 22 tRNA(Met) + 44 tRNA(Phe) + 25 tRNA(Pro) + 43 tRNA(Ser) + 31 tRNA(Thr) + 10 tRNA(Trp) + 24 tRNA(Tyr) + 38 tRNA(Val) + Q0045_peptide  (cytoplasm)

190. D-aminoacyl-tRNA deacylase (DTD) (EC 3.1.1.96) (D-tyrosyl-tRNA(Tyr) deacylase) (Gly-tRNA(Ala) deacylase) (EC 3.1.1.-) (r_4218_rvs)
   L-glycine + tRNA(Ala) → H2O + Glycyl-tRNA(Ala)  (cytoplasm)
   Genes: DTD1 [YDL219W]

191. D-aminoacyl-tRNA deacylase (DTD) (EC 3.1.1.96) (D-tyrosyl-tRNA(Tyr) deacylase) (Gly-tRNA(Ala) deacylase) (EC 3.1.1.-) (r_4218_fwd)
   H2O + Glycyl-tRNA(Ala) → L-glycine + tRNA(Ala)  (cytoplasm)
   Genes: DTD1 [YDL219W]

192. glycine hydroxymethyltransferase (r_0502_rvs)
   H2O + 5,10-methylenetetrahydrofolate + L-glycine → L-serine + THF  (cytoplasm)
   Genes: SHM2 [YLR058C]

193. cystathionine beta-synthase (r_0309)
   L-homocysteine + L-serine → H2O + L-cystathionine  (cytoplasm)
   Genes: CYS4 [YGR155W]

194. cystathionine b-lyase (r_0308_1)
   H2O + L-cystathionine → pyruvate + ammonium + L-homocysteine  (cytoplasm)
   Genes: IRC7 [YFR055W]

195. 5-methyltetrahydropteroyltriglutamate-homocysteine S-methyltransferase (r_0085)
   5-methyltetrahydropteroyltri-L-glutamic acid + L-homocysteine → L-methionine + tetrahydropteroyltri-L-glutamic acid  (cytoplasm)
   Genes: MET6 [YER091C]

196. L-methionine:thioredoxin-disulfide S-oxidoreductase (r_4186_fwd)
   H2O + L-methionine + TRX1 disulphide → TRX1 + L-methionine (S)-S-oxide  (cytoplasm)
   Genes: MXR1 [YER042W]

197. hydrogen peroxide reductase (thioredoxin) (r_0550_1)
   hydrogen peroxide + TRX1 → 2 H2O + TRX1 disulphide  (cytoplasm)
   Genes: TSA2 [YDR453C] and TRX2 [YGR209C]

198. thioredoxin reductase (NADPH) (r_1038_1)
   H+ + NADPH + TRX1 disulphide → NADP(+) + TRX1  (cytoplasm)
   Genes: TRR1 [YDR353W] and TRX2 [YGR209C]

199. L-serine dehydrogenase (r_0690)
   NADP(+) + L-serine → H+ + NADPH + L-alpha-formylglycine  (cytoplasm)
   Genes: ORA1 [YMR226C]

200. methylenetetrahydrofolate dehydrogenase (NADP) (r_0732_fwd)
   NADP(+) + 5,10-methylenetetrahydrofolate → NADPH + 5,10-methenyl-THF  (cytoplasm)
   Genes: ADE3 [YGR204W]

201. methenyltetrahydrofolate cyclohydrolase (r_0725_fwd)
   H2O + 5,10-methenyl-THF → H+ + 10-formyl-THF  (cytoplasm)
   Genes: ADE3 [YGR204W]

202. glycinamide ribotide transformylase (r_0499)
   10-formyl-THF + 5-phospho-ribosyl-glycineamide → H+ + 5'-phosphoribosyl-N-formylglycineamide + THF  (cytoplasm)
   Genes: ADE8 [YDR408C]

203. 5'-phosphoribosylformyl glycinamidine synthetase (r_0079)
   H2O + L-glutamine + ATP + 5'-phosphoribosyl-N-formylglycineamide → H+ + phosphate + L-glutamate + ADP + 5'-phosphoribosyl-N-formylglycineamidine  (cytoplasm)
   Genes: ADE6 [YGR061C]

204. phopshoribosylaminoimidazole synthetase (r_0855)
   ATP + 5'-phosphoribosyl-N-formylglycineamidine → 2 H+ + phosphate + ADP + 5'-phosphoribosyl-5-aminoimidazole  (cytoplasm)
   Genes: ADE57 [YGL234W]

205. phosphoribosylaminoimidazole-carboxylase (r_0911)
   H2O + CO2 + ATP + 5'-phosphoribosyl-5-aminoimidazole → H+ + phosphate + ADP + phosphoribosyl-carboxy-aminoimidazole  (cytoplasm)
   Genes: ADE2 [YOR128C]

206. phosphoribosyl amino imidazolesuccinocarbozamide synthetase (r_0908)
   ATP + L-aspartate + phosphoribosyl-carboxy-aminoimidazole → H+ + phosphate + ADP + 5'-phosphoribosyl-4-(N-succinocarboxamide)-5-aminoimidazole  (cytoplasm)
   Genes: ADE1 [YAR015W]

207. adenylosuccinate lyase (AICAR) (r_0151)
   5'-phosphoribosyl-4-(N-succinocarboxamide)-5-aminoimidazole → AICAR + fumarate  (cytoplasm)
   Genes: ADE13 [YLR359W]

208. phosphoribosylaminoimidazolecarboxamide formyltransferase (r_0912_1_fwd)
   AICAR + 10-formyl-THF → THF + phosphoribosyl-formamido-carboxamide  (cytoplasm)
   Genes: ADE16 [YLR028C]

209. inosine monophosphate cyclohydrolase (r_0570_1_fwd)
   phosphoribosyl-formamido-carboxamide → H2O + IMP  (cytoplasm)
   Genes: ADE16 [YLR028C]

210. IMP dehydrogenase (r_0565_2)
   NAD + H2O + IMP → H+ + NADH + xanthosine-5-phosphate  (cytoplasm)
   Genes: IMD3 [YLR432W]

211. 5'-nucleotidase (XMP) (r_1620)
   H2O + xanthosine-5-phosphate → phosphate + xanthosine  (cytoplasm)

212. IMP dehydrogenase (r_0565_3)
   NAD + H2O + IMP → H+ + NADH + xanthosine-5-phosphate  (cytoplasm)
   Genes: IMD4 [YML056C]

213. inosine monophosphate cyclohydrolase (r_0570_1_rvs)
   H2O + IMP → phosphoribosyl-formamido-carboxamide  (cytoplasm)
   Genes: ADE16 [YLR028C]

214. inosine monophosphate cyclohydrolase (r_0570_2_fwd)
   phosphoribosyl-formamido-carboxamide → H2O + IMP  (cytoplasm)
   Genes: ADE17 [YMR120C]

215. inosine monophosphate cyclohydrolase (r_0570_2_rvs)
   H2O + IMP → phosphoribosyl-formamido-carboxamide  (cytoplasm)
   Genes: ADE17 [YMR120C]

216. phosphoribosylaminoimidazolecarboxamide formyltransferase (r_0912_1_rvs)
   THF + phosphoribosyl-formamido-carboxamide → AICAR + 10-formyl-THF  (cytoplasm)
   Genes: ADE16 [YLR028C]

217. L-tyrosine N-formyltransferase (r_0695)
   10-formyl-THF + L-tyrosine → H+ + THF + N-formyl-L-tyrosine  (cytoplasm)
   Genes: DIT1 [YDR403W]

218. N-formyltyrosine oxidase (r_0763)
   H+ + NADPH + 2 N-formyl-L-tyrosine → NADP(+) + N,N'-diformyldityrosine  (cytoplasm)
   Genes: DIT2 [YDR402C] and DIT1 [YDR403W]

219. phosphogluconate dehydrogenase (r_0889_2)
   NADP(+) + 6-phospho-D-gluconate → NADPH + CO2 + D-ribulose 5-phosphate  (cytoplasm)
   Genes: GND1 [YHR183W]

220. ribose-5-phosphate isomerase (r_0982_fwd)
   D-ribulose 5-phosphate → ribose-5-phosphate  (cytoplasm)
   Genes: RKI1 [YOR095C]

221. phosphoribosylpyrophosphate synthetase (r_0916_1)
   ATP + ribose-5-phosphate → H+ + AMP + PRPP  (cytoplasm)
   Genes: PRS1 [YKL181W] and PRS2 [YER099C]

222. ATP phosphoribosyltransferase (r_0225)
   ATP + PRPP → diphosphate + 5-phosphoribosyl-ATP  (cytoplasm)
   Genes: HIS1 [YER055C]

223. phosphoribosyl-ATP pyrophosphatase (r_0910)
   H2O + 5-phosphoribosyl-ATP → H+ + diphosphate + 1-(5-phosphoribosyl)-5'-AMP  (cytoplasm)
   Genes: HIS4 [YCL030C]

224. phosphoribosyl-AMP cyclohydrolase (r_0909)
   H2O + 1-(5-phosphoribosyl)-5'-AMP → 1-(5-phospho-D-ribosyl)-5-[(5-phospho-D-ribosylamino)methylideneamino]imidazole-4-carboxamide  (cytoplasm)
   Genes: HIS4 [YCL030C]

225. 1-(5-phosphoribosyl)-5-[(5-phosphoribosylamino)methylideneamino)imidazole-4-carboxamide isomerase (r_0007)
   1-(5-phospho-D-ribosyl)-5-[(5-phospho-D-ribosylamino)methylideneamino]imidazole-4-carboxamide → 5-[(5-phospho-1-deoxy-D-ribulos-1-ylamino)methylideneamino]-1-(5-phospho-D-ribosyl)imidazole-4-carboxamide  (cytoplasm)
   Genes: HIS6 [YIL020C]

226. Imidazole-glycerol-3-phosphate synthase (r_0563)
   5-[(5-phospho-1-deoxy-D-ribulos-1-ylamino)methylideneamino]-1-(5-phospho-D-ribosyl)imidazole-4-carboxamide + L-glutamine → H+ + L-glutamate + AICAR + D-erythro-1-(imidazol-4-yl)glycerol 3-phosphate  (cytoplasm)
   Genes: HIS7 [YBR248C]

227. phosphoribosylaminoimidazolecarboxamide formyltransferase (r_0912_2_fwd)
   AICAR + 10-formyl-THF → THF + phosphoribosyl-formamido-carboxamide  (cytoplasm)
   Genes: ADE17 [YMR120C]

228. phosphoribosylaminoimidazolecarboxamide formyltransferase (r_0912_2_rvs)
   THF + phosphoribosyl-formamido-carboxamide → AICAR + 10-formyl-THF  (cytoplasm)
   Genes: ADE17 [YMR120C]

229. methenyltetrahydrofolate cyclohydrolase (r_0725_rvs)
   H+ + 10-formyl-THF → H2O + 5,10-methenyl-THF  (cytoplasm)
   Genes: ADE3 [YGR204W]

230. methylenetetrahydrofolate dehydrogenase (NADP) (r_0732_rvs)
   NADPH + 5,10-methenyl-THF → NADP(+) + 5,10-methylenetetrahydrofolate  (cytoplasm)
   Genes: ADE3 [YGR204W]

231. 5,10-methylenetetrahydrofolate reductase (NADPH) (r_0080_2)
   2 H+ + NADPH + 5,10-methylenetetrahydrofolate → NADP(+) + 5-methyltetrahydrofolate  (cytoplasm)
   Genes: MET12 [YPL023C]

232. prephenate dehydrogenase (NADP) (r_0939)
   NADP(+) + prephenate → NADPH + CO2 + 3-(4-hydroxyphenyl)pyruvate  (cytoplasm)
   Genes: TYR1 [YBR166C]

233. tyrosine transaminase (r_1063_fwd)
   L-glutamate + 3-(4-hydroxyphenyl)pyruvate → 2-oxoglutarate + L-tyrosine  (cytoplasm)
   Genes: ARO8 [YGL202W]